AGORA2 Staphylococcus aureus subsp aureus 122051: Exchange/demand reaction
Organism: Staphylococcus aureus subsp aureus 122051
179 reactions and 110 genes.

1. Demand for ATP, Cytosolic (DM_atp_c_)
   ATP + H2O -> ADP + H+ + phosphate  (cytosol)

2. DNA replication (dreplication)
   -> DNA replication  (cytosol)
   Genes: unknown gene and S122051_RS10005 and (S122051_RS15265 or S122051_RS07410) and S122051_RS04760 and S122051_RS09735 and S122051_RS09015 and S122051_RS09730 and S122051_RS08510 and S122051_RS09595 and S122051_RS09590 and S122051_RS09930 and S122051_RS12310 and S122051_RS11875 and unknown gene and S122051_RS05090 and S122051_RS11300 and S122051_RS09825 and S122051_RS05085 and S122051_RS12400 and S122051_RS16570 and S122051_RS13475 and S122051_RS09715 and S122051_RS16575

3. Protein biosynthesis (pbiosynthesis)
   -> Protein biosynthesis  (cytosol)
   Genes: S122051_RS13435 and S122051_RS13970 and S122051_RS09610 and S122051_RS15385 and S122051_RS13430 and S122051_RS07405 and S122051_RS09615 and S122051_RS09840 and S122051_RS12085 and S122051_RS14120 and S122051_RS12930 and S122051_RS15360 and S122051_RS09950 and S122051_RS11215 and S122051_RS15375 and S122051_RS12980 and S122051_RS12940 and unknown gene and S122051_RS15345 and S122051_RS13975 and S122051_RS15320 and S122051_RS15310 and S122051_RS10035 and S122051_RS13995 and S122051_RS14125 and S122051_RS12285 and (S122051_RS09190 or S122051_RS09185) and S122051_RS12990 and S122051_RS12530 and S122051_RS12280 and S122051_RS12210 and (S122051_RS04815 or S122051_RS16470 or S122051_RS17330) and S122051_RS04695 and S122051_RS11870 and unknown gene and S122051_RS14815 and S122051_RS12030 and S122051_RS09045 and S122051_RS12685 and S122051_RS16270 and S122051_RS12480 and S122051_RS15390 and S122051_RS13705 and S122051_RS15540 and S122051_RS10120 and S122051_RS15330 and S122051_RS13925 and S122051_RS14175 and S122051_RS05935 and S122051_RS15335 and S122051_RS09965 and (S122051_RS15380 or S122051_RS16475) and S122051_RS15365 and S122051_RS09145 and S122051_RS15325 and S122051_RS07415 and S122051_RS12300 and S122051_RS15350 and S122051_RS15395 and S122051_RS12155 and S122051_RS12090 and S122051_RS15205 and S122051_RS15355 and S122051_RS12165 and S122051_RS13930 and S122051_RS13965 and S122051_RS12935 and S122051_RS15370 and S122051_RS09880 and S122051_RS13480 and S122051_RS09620 and S122051_RS15340 and S122051_RS13955 and S122051_RS15315 and S122051_RS14000 and unknown genes

4. RNA transcription (rtranscription)
   -> RNA transcription  (cytosol)
   Genes: S122051_RS13960 and S122051_RS10085 and unknown gene and S122051_RS04765 and S122051_RS13415 and S122051_RS13485 and S122051_RS13420 and S122051_RS11105 and S122051_RS09925 and unknown gene and S122051_RS11230 and S122051_RS09960 and S122051_RS11110

Boundary reactions, cytosol, leaves the system: 4-Hydroxy-benzyl alcohol; 5-deoxyribose; 5-Methylthio-D-ribose; S-Adenosyl-4-methylthio-2-oxobutanoate; Hydroquinone; Sodium; Biotin; 5-Deoxyadenosine; teichuronic acid (GlcA + GalNac, 45 repeating unit).

Boundary reactions, cytosol, both ways: 4,5-dihydroxy-2,3-pentanedione; Produced biomass; Peptidoglycan polymer (n-1 subunits); Sulfur.

Boundary reactions, extracellular space, both ways: 2-Oxobutanoate; 4-Amino-5-hydroxymethyl-2-methylpyrimidine; 5-Aminosalicylic Acid (Mesalamine); Acetate; N-Acetyl-5-Aminosalicylic Acid; Acetaldehyde; N-acetyl-D-glucosamine; N-Acetylisoniazid; N-acetylneuraminate; (R)-Acetoin; Adenine; Adenosine; Adenosylcobalamin; 2-Oxoglutarate; D-alanine; L-alanine; L-alanyl-L-aspartate; L-alanyl-L-glutamine; L-alanyl-L-glutamate; L-alanylglycine; L-alanyl-L-histidine; L-alanyl-L-leucine; L-alanyl-L-threonine; L-arabinose; Arbutin; L-arginine; Arsenobetaine; arsenite; arsenate; L-aspartate; Biotin; benzoate; Benzamide; calcium(2+); Cob(I)alamin; Cadmium; L-cysteinylglycine; Choline; Choline sulfate; Citrate; Chloride; Carbon dioxide; Co2+; L-Carnitine; crotonobetaine; Cu2+; L-cysteine; Cytidine; 2-deoxyadenosine; Deoxycytidine; Gemcitabine; 2,2-Difluorodeoxyuridine; Deoxyguanosine; Diacetyl; Deoxyinosine; 2-deoxy-D-ribose; Deoxyuridine; Ethanol; formaldehyde; Fe2+; Fe3+; Ferrichrome; Formate; D-Fructose; L-Fucose 1-phosphate; D-Glucose 6-phosphate; D-Galactose; galactitol; D-Glucosamine; gamma-butyrobetaine; D-glucose; D-gluconate; L-glutamine; L-glutamate; Glycine; Glycyl-L-asparagine; Glycyl-L-aspartate; glycine betaine; Glycerol; Glycerol 3-phosphate; Gly-Cys; Glycyl-L-glutamine; Glycyl-L-glutamate; Glycylleucine; Glycyl-L-methionine; Glycylphenylalanine; Glycylproline; Glycyl-L-tyrosine; proton; Water; Hydrogen sulfide; Hg2+; L-histidine; L-isoleucine; Inosine; Isoniazid; potassium; D-lactate; L-lactate; Lactose; L-leucine; L-lysine; L-malate; Maltose; Maltohexaose; maltotriose; D-Mannose; D-Mannose 6-phosphate; methanol; D-Methionine; L-methionine; L-methionyl-L-alanine; L-methionine-R-sulfoxide; L-Methionine Sulfoxide; magnesium; Mn2+; D-Mannitol; Menaquinone 7; Menaquinone 8; Nitrous oxide; Sodium; Nicotinate; Nicotinamide; Ammonium; nickel; Nitric oxide; Nitrite; Nitrate; O2; Ornithine; Lead; Protoheme; hydrogenphosphate; Pimelate; (R)-Pantothenate; Diphosphate; L-proline; Putrescine; R406; R788 (Fostamatinib); D-ribose; Riboflavin; Salicin; D-glucitol; D-serine; L-serine; Siroheme; sulfate; Spermidine; Succinate.

Boundary reactions, extracellular space, both ways: Sucrose; Thiamin; Thymidine; trimethylamine; Trimethylamine N-oxide; Trehalose; uracil; Urea; Uridine; L-valine; Xanthine; Zinc.

Genes: S122051_RS10005, S122051_RS15265, S122051_RS07410, S122051_RS04760, S122051_RS09735, S122051_RS09015, S122051_RS09730, S122051_RS08510, S122051_RS09595, S122051_RS09590, S122051_RS09930, S122051_RS12310, S122051_RS11875, S122051_RS05090, S122051_RS11300, S122051_RS09825, S122051_RS05085, S122051_RS12400, S122051_RS16570, S122051_RS13475, S122051_RS09715, S122051_RS16575, S122051_RS13435, S122051_RS13970, S122051_RS09610, S122051_RS15385, S122051_RS13430, S122051_RS07405, S122051_RS09615, S122051_RS09840, S122051_RS12085, S122051_RS14120, S122051_RS12930, S122051_RS15360, S122051_RS09950, S122051_RS11215, S122051_RS15375, S122051_RS12980, S122051_RS12940, S122051_RS15345, S122051_RS13975, S122051_RS15320, S122051_RS15310, S122051_RS10035, S122051_RS13995, S122051_RS14125, S122051_RS12285, S122051_RS09190, S122051_RS09185, S122051_RS12990, S122051_RS12530, S122051_RS12280, S122051_RS12210, S122051_RS04815, S122051_RS16470, S122051_RS17330, S122051_RS04695, S122051_RS11870, S122051_RS14815, S122051_RS12030, S122051_RS09045, S122051_RS12685, S122051_RS16270, S122051_RS12480, S122051_RS15390, S122051_RS13705, S122051_RS15540, S122051_RS10120, S122051_RS15330, S122051_RS13925, S122051_RS14175, S122051_RS05935, S122051_RS15335, S122051_RS09965, S122051_RS15380, S122051_RS16475, S122051_RS15365, S122051_RS09145, S122051_RS15325, S122051_RS07415, S122051_RS12300, S122051_RS15350, S122051_RS15395, S122051_RS12155, S122051_RS12090, S122051_RS15205, S122051_RS15355, S122051_RS12165, S122051_RS13930, S122051_RS13965, S122051_RS12935, S122051_RS15370, S122051_RS09880, S122051_RS13480, S122051_RS09620, S122051_RS15340, S122051_RS13955, S122051_RS15315, S122051_RS14000, S122051_RS13960, S122051_RS10085, S122051_RS04765, S122051_RS13415, S122051_RS13485, S122051_RS13420, S122051_RS11105, S122051_RS09925, S122051_RS11230, S122051_RS09960, S122051_RS11110